One subsystem of AGORA 1.03 Fusobacterium sp. 4_8, a genome-scale metabolic model of Fusobacterium sp. 4_8: 3 reactions and 3 genes.

- Dimethylallyl diphosphate + Isopentenyl diphosphate => Geranyl diphosphate + Diphosphate in the cytosol. Dimethylallyltranstransferase (EC 2.5.1.1), encoded by 469607.5.peg.706 or 469607.5.peg.1890.
- Geranyl diphosphate + Isopentenyl diphosphate => Farnesyl diphosphate + Diphosphate in the cytosol. Geranyltranstransferase (EC 2.5.1.10), encoded by 469607.5.peg.706 or 469607.5.peg.1890.
- Farnesyl diphosphate + Isopentenyl diphosphate => 2-trans,6-trans,10-trans-geranylgeranyl diphosphate(3-) + Diphosphate in the cytosol. Farnesyltranstransferase (EC 2.5.1.29), encoded by 469607.5.peg.608.

Subsystem: Cholesterol metabolism